Cardiolipin Biosynthesis CL(18:4(6Z,9Z,12Z,15Z)/20:5(5Z,8Z,11Z,14Z,17Z)/18:2(9Z,12Z)/22:5(4Z,7Z,10Z,13Z,16Z)) (PW304050)

Organism: Mus musculus
Category: Metabolic
Propagated by homology from PW222018

Reactions among these elements
1. Dihydroxyacetone phosphate + NADH => Glycerol 3-phosphate + NAD; catalysed by Glycerol-3-phosphate dehydrogenase [NAD(+)], cytoplasmic (Gpd1)
2. Stearidonoyl-CoA + Glycerol 3-phosphate => Coenzyme A + LysoPA(18:4(6Z,9Z,12Z,15Z)/0:0); catalysed by Glycerol-3-phosphate acyltransferase (Gpam)
3. LysoPA(18:4(6Z,9Z,12Z,15Z)/0:0) + Eicosapentaenoyl-CoA => Coenzyme A + PA(18:4(6Z,9Z,12Z,15Z)/20:5(5Z,8Z,11Z,14Z,17Z)); catalysed by 1-Acyl-sn-glycerol-3-phosphate acyltransferase epsilon

Proteins
Glycerol-3-phosphate dehydrogenase [NAD(+)], cytoplasmic (Gpd1, P13707); Glycerol-3-phosphate dehydrogenase [NAD(+)], cytoplasmic (Gpd1, Q5DTS5); 1-Acyl-sn-glycerol-3-phosphate acyltransferase epsilon (Agpat5, Q9D1E8); 1-acyl-sn-glycerol-3-phosphate acyltransferase epsilon (Agpat5, Q8CGN6); Phosphatidate cytidylyltransferase 2 (Cds2, Q99L43); Phosphatidate cytidylyltransferase 2 (Cds2, Q6NSU1); CDP-diacylglycerol--glycerol-3-phosphate 3-phosphatidyltransferase, mitochondrial (Pgs1, Q8BHF7); CDP-diacylglycerol--glycerol-3-phosphate 3-phosphatidyltransferase, mitochondrial (Pgs1, Q8R4R7); Phosphatidylglycerophosphatase and protein-tyrosine phosphatase 1 (Ptpmt1, Q66GT5); Phosphatidylglycerophosphatase and protein-tyrosine phosphatase 1 (Ptpmt1, Q9D622); Glycerol-3-phosphate acyltransferase; Cardiolipin synthase

Genes in the diagram
Gpam, Crls1

Metabolites
CDP-DG(18:2(9Z,12Z)/22:5(4Z,7Z,10Z,13Z,16Z)); Coenzyme A; Cytidine monophosphate; Cytidine triphosphate; Dihydroxyacetone phosphate; Eicosapentaenoyl-CoA; Glycerol 3-phosphate; Hydrogen Ion; LysoPA(18:4(6Z,9Z,12Z,15Z)/0:0); NAD; NADH; PA(18:4(6Z,9Z,12Z,15Z)/20:5(5Z,8Z,11Z,14Z,17Z)); PG(16:0/16:0); Phosphate; Pyrophosphate; Stearidonoyl-CoA; Water

Description
Cardiolipin (CL) is an important component of the inner mitochondrial membrane where it constitutes about 20% of the total lipid composition. It is essential for the optimal function of numerous enzymes that are involved in mitochondrial energy metabolism (Wikipedia). Cardiolipin biosynthesis occurs mainly in the mitochondria, but there also exists an alternative synthesis route for CDP-diacylglycerol that takes place in the endoplasmic reticulum. This second route may supplement this pathway. All membrane-localized enzymes are coloured dark green in the image. First, dihydroxyacetone phosphate (or glycerone phosphate) from glycolysis is used by the cytosolic enzyme glycerol-3-phosphate dehydrogenase [NAD(+)] to synthesize sn-glycerol 3-phosphate. Second, the mitochondrial outer membrane enzyme glycerol-3-phosphate acyltransferase esterifies an acyl-group to the sn-1 position of sn-glycerol 3-phosphate to form 1-acyl-sn-glycerol 3-phosphate (lysophosphatidic acid or LPA). Third, the enzyme 1-acyl-sn-glycerol-3-phosphate acyltransferase converts LPA into phosphatidic acid (PA or 1,2-diacyl-sn-glycerol 3-phosphate) by esterifying an acyl-group to the sn-2 position of the glycerol backbone. PA is then transferred to the inner mitochondrial membrane to continue cardiolipin synthesis. Fourth, magnesium-dependent phosphatidate cytidylyltransferase catalyzes the conversion of PA into CDP-diacylglycerol. Fifth, CDP-diacylglycerol--glycerol-3-phosphate 3-phosphatidyltransferase synthesizes phosphatidylglycerophosphate (PGP). Sixth, phosphatidylglycerophosphatase and protein-tyrosine phosphatase dephosphorylates PGP to form phosphatidylglycerol (PG). Last, cardiolipin synthase catalyzes the synthesis of cardiolipin by transferring a phosphatidyl group from a second CDP-diacylglycerol to PG. It requires a divalent metal cation cofactor.